Lactobacillus salivarius strain CCuG47171 (Tjmoutinho/Lactobacillus), a genome-scale metabolic model of Ligilactobacillus salivarius: subsystems with one or two reactions
The model file names no subsystems; reactions are grouped by the subsystem or pathway that their identifiers have in BiGG, VMH, KEGG or MetaCyc, so a group may be only a fragment of its pathway.

- H2O + LacCer <=> Galactose + Glucocerebroside in the cytosol. beta-D-Galactosyl-1,4-beta-D-glucosylceramide galactohydrolase (EC 3.2.1.23), encoded by 1624__SBML_DOT=SBML_DOT__peg_._1515.
- H2O + LacCer <=> beta D-Galactose + Glucocerebroside in the cytosol. beta-D-Galactosyl-1,4-beta-D-glucosylceramide galactohydrolase (EC 3.2.1.23), encoded by 1624__SBML_DOT=SBML_DOT__peg_._1515.
Subsystem: Sphingolipid metabolism

- NADP + (S)-3-Hydroxybutyryl-CoA <=> NADPH + H+ + Acetoacetyl-CoA in the cytosol. (S)-3-Hydroxybutanoyl-CoA:NADP+ oxidoreductase (EC 1.1.1.157), encoded by 1624__SBML_DOT=SBML_DOT__peg_._992 or 1624__SBML_DOT=SBML_DOT__peg_._992.
- H+ + 4-Carboxymuconolactone => CO2 + 3-oxoadipate-enol-lactone in the cytosol. 4-Carboxymuconolactone carboxy-lyase (EC 4.1.1.44), encoded by 1624__SBML_DOT=SBML_DOT__peg_._984.
Subsystem: Benzoate degradation

- H2O + NAD + trans-2-Methyl-5-isopropylhexa-2,5-dienal <=> NADH + 2 H+ + trans-2-Methyl-5-isopropylhexa-2,5-dienoic acid in the cytosol. trans-2-Methyl-5-isopropylhexa-2,5-dienal dehydrogenase (EC 1.2.1.-), encoded by 1624__SBML_DOT=SBML_DOT__peg_._1454.
- H2O + NAD + cis-2-Methyl-5-isopropylhexa-2,5-dienal <=> NADH + 2 H+ + cis-2-Methyl-5-isopropylhexa-2,5-dienoic acid in the cytosol. cis-2-Methyl-5-isopropylhexa-2,5-dienal dehydrogenase (EC 1.2.1.-), encoded by 1624__SBML_DOT=SBML_DOT__peg_._1454.
Subsystem: Limonene and pinene degradation

- S-Ribosylhomocysteine => Homocysteine + 4-5-dihydroxy-2-3-pentanedione in the cytosol. S-ribosylhomocysteine lyase (EC 4.4.1.21), encoded by 1624__SBML_DOT=SBML_DOT__peg_._262.
Subsystem: S-adenosyl-L-methionine cycle I

- Glycerol-3-phosphate + Ubiquinone-8 => Glycerone-phosphate + Ubiquinol-8 in the cytosol. sn-glycerol 3-phosphate:ubiquinone-8 oxidoreductase (EC 1.1.5.3, 1.1.99.5), encoded by 1624__SBML_DOT=SBML_DOT__peg_._966.
- Glycerol-3-phosphate + 2-Demethylmenaquinone 8 => Glycerone-phosphate + 2-Demethylmenaquinol 8 in the cytosol. anaerobic glycerol-3-phosphate dehydrogenase (EC 1.1.5.3, 1.1.99.5), encoded by 1624__SBML_DOT=SBML_DOT__peg_._966.
Subsystem: glycerol-3-phosphate to cytochrome bo oxidase electron transfer

- H2O + PPi => 2 Phosphate + H+ in the cytosol. diphosphate phosphohydrolase (EC 3.6.1.1), encoded by 1624__SBML_DOT=SBML_DOT__peg_._2001.
Subsystem: (aminomethyl)phosphonate degradation

- H2O + N-Acetyl-beta-alanine <=> Acetate + beta-Alanine in the cytosol. N-Acetyl-beta-alanine amidohydrolase (EC 3.5.1.21), encoded by 1624__SBML_DOT=SBML_DOT__peg_._653.
- beta-Alanyl-CoA <=> NH3 + Acrylyl-CoA in the cytosol. beta-alanyl-CoA ammonia-lyase (acryloyl-CoA-forming) (EC 4.3.1.6), encoded by 1624__SBML_DOT=SBML_DOT__peg_._1448.
Subsystem: beta-Alanine metabolism

- CTP + Ciliatine <=> PPi + H+ + CMPciliatine in the cytosol. CTP:ethanolamine-phosphate cytidylyltransferase (EC 2.7.7.14), encoded by 1624__SBML_DOT=SBML_DOT__peg_._1714.
Subsystem: Phosphonate and phosphinate metabolism

- D-Mucic acid => H2O + 5-Dehydro-4-deoxy-D-glucarate in the cytosol. galactarate hydro-lyase (5-dehydro-4-deoxy-D-glucarate-forming) (EC 4.2.1.42), encoded by 1624__SBML_DOT=SBML_DOT__peg_._757 or 1624__SBML_DOT=SBML_DOT__peg_._766.
- Phosphate + H+ + GDP-L-galactose <=> GDP + L-Galactose 1-phosphate in the cytosol. rxn07493 (EC 2.7.7.-, 2.7.7.69), encoded by 1624__SBML_DOT=SBML_DOT__peg_._1938.
Subsystem: Ascorbate and aldarate metabolism

- NAD + 2-Deoxy-D-gluconate <=> NADH + H+ + 3-Dehydro-2-deoxy-D-gluconate in the cytosol. 2-deoxy-D-gluconate 3-dehydrogenase (EC 1.1.1.125), encoded by 1624__SBML_DOT=SBML_DOT__peg_._1276.
Subsystem: 2-deoxy-D-glucose 6-phosphate degradation

- H2O + Inositol 1-phosphate => Phosphate + L-Inositol in the cytosol. 1D-myo-Inositol 1-phosphate phosphohydrolase (EC 3.1.3.25), encoded by 1624__SBML_DOT=SBML_DOT__peg_._1873.
- H2O + Inositol 4-phosphate => Phosphate + L-Inositol in the cytosol. 1D-myo-Inositol 4-phosphate phosphohydrolase (EC 3.1.3.25), encoded by 1624__SBML_DOT=SBML_DOT__peg_._1873.
Subsystem: Inositol phosphate metabolism

- H2O + NAD + beta-Alanopine <=> NADH + Pyruvate + H+ + beta-Alanine in the cytosol. N-(D-1-carboxyethyl)-beta-alanine:NAD+ oxidoreductase (beta-alanine-forming) (EC 1.5.1.26), encoded by 1624__SBML_DOT=SBML_DOT__peg_._1942.
Subsystem: pyruvate fermentation to opines

- H2O + 2 H+ + Citrulline <=> CO2 + NH3 + Ornithine in the cytosol. L-Citrulline N5-carbamoyldihydrolase (EC 3.5.1.20), encoded by 1624__SBML_DOT=SBML_DOT__peg_._1284 or 1624__SBML_DOT=SBML_DOT__peg_._1742.
Subsystem: L-proline biosynthesis II (from arginine)

- UDP-N-acetyl-D-mannosamine + Undecaprenyl diphospho N-acetyl-glucosamine <=> UDP + N-Acetyl-beta-D-mannosaminyl-1,4-N-acetyl-D- glucosaminyldiphosphoundecaprenol in the cytosol. UDP-N-acetyl-D-mannosamine:N-acetyl-beta-D-glucosaminyldiphosphoundecaprenol beta-1,4-N-acetylmannosaminyltransferase (EC 2.4.1.187), encoded by 1624__SBML_DOT=SBML_DOT__peg_._362.
Subsystem: poly(ribitol phosphate) wall teichoic acid biosynthesis I (B. subtilis)

- 2 Sucrose <=> D-Glucose + 1F-beta-D-Fructosylsucrose in the cytosol. sucrose:sucrose 1'-beta-D-fructosyltransferase (EC 2.4.1.99), encoded by 1624__SBML_DOT=SBML_DOT__peg_._1000 or 1624__SBML_DOT=SBML_DOT__peg_._361.
Subsystem: fructan biosynthesis

- Glycerol [cytosol] <=> Glycerol [extracellular]. glycerol transport in/out via diffusion reversible, encoded by 1624__SBML_DOT=SBML_DOT__peg_._1678 or 1624__SBML_DOT=SBML_DOT__peg_._827 or 1624__SBML_DOT=SBML_DOT__peg_._967.
Subsystem: glycerol degradation I

- ATP + Dephospho-CoA <=> Adenine + 2'-(5''-triphosphoribosyl)-3'-dephospho-CoA in the cytosol. ATP:3'-dephospho-CoA 5-triphosphoribosyltransferase (EC 2.4.2.52, 2.7.8.25), encoded by 1624__SBML_DOT=SBML_DOT__peg_._1813.
Subsystem: citrate lyase activation

- NADH + FMN + 2 H+ => NAD + FMNH2 in the cytosol. FMNH2:NAD+ oxidoreductase (EC 1.5.1.-, 1.5.1.29, 1.5.1.39), encoded by 1624__SBML_DOT=SBML_DOT__peg_._692.
Subsystem: Butirosin and neomycin biosynthesis

- L-Arginine + Glyceraldehyde3-phosphate <=> Phosphate + H+ + L-N2-(2-Carboxyethyl)arginine in the cytosol. rxn03762 (EC 2.5.1.66), encoded by 1624__SBML_DOT=SBML_DOT__peg_._1484 or 1624__SBML_DOT=SBML_DOT__peg_._1823.
Subsystem: Clavulanic acid biosynthesis

- ATP + Riboflavin <=> ADP + FMN + H+ in the cytosol. ATP:riboflavin 5'-phosphotransferase (EC 2.7.1.26), encoded by 1624__SBML_DOT=SBML_DOT__peg_._1796 and 1624__SBML_DOT=SBML_DOT__peg_._1796.
- ATP + FMN => PPi + FAD in the cytosol. ATP:FMN adenylyltransferase (EC 2.7.7.2), encoded by 1624__SBML_DOT=SBML_DOT__peg_._1796 and 1624__SBML_DOT=SBML_DOT__peg_._1796.
Subsystem: Riboflavin metabolism

- H2O + Benzamide => NH3 + Benzoate in the cytosol. Acylamide aminohydrolase (EC 3.5.1.4), encoded by 1624__SBML_DOT=SBML_DOT__peg_._1365.
- H2O + 4-Nitrophenyl phosphate => Phosphate + PNP in the cytosol. 4-Nitrophenyl phosphate phosphohydrolase (EC 3.1.3.1, 3.1.3.2, 3.1.3.41), encoded by 1624__SBML_DOT=SBML_DOT__peg_._426.
Subsystem: Aminobenzoate degradation

- NADP + 3-Hydroxybutanoyl-CoA <=> NADPH + 2 H+ + Acetoacetyl-CoA in the cytosol. (S)-3-Hydroxybutanoyl-CoA:NADP+ oxidoreductase (EC 1.1.1.157, 1.1.1.36), encoded by 1624__SBML_DOT=SBML_DOT__peg_._992.
Subsystem: acetyl-CoA fermentation to butanoate II

- H2O + Acetyl-CoA + Acetoacetyl-CoA => CoA + H+ + HMG-CoA in the cytosol. acetyl-CoA:acetoacetyl-CoA C-acetyltransferase (thioester-hydrolysing, carboxymethyl-forming) (EC 2.3.3.10, 4.1.3.5), encoded by 1624__SBML_DOT=SBML_DOT__peg_._1747.
Subsystem: Synthesis and degradation of ketone bodies

- CMP + 2 H+ + Plasmenylethanolamine <=> CDPethanolamine + 1-Alkenyl-2-acylglycerol in the cytosol. rxn07261 (EC 2.7.8.1), encoded by 1624__SBML_DOT=SBML_DOT__peg_._137.
- CDPethanolamine + 1-Alkyl-2-acylglycerol <=> CMP + 2 H+ + 1-Alkyl-2-acylglycerophosphoethanolamine in the cytosol. CDPethanolamine:1-alkyl-2-acylglycerol ethanolaminephosphotransferase (EC 2.7.8.1), encoded by 1624__SBML_DOT=SBML_DOT__peg_._137.
Subsystem: Ether lipid metabolism

- ATP + Lipoate <=> PPi + Lipoyl-AMP in the cytosol. ATP:lipoate adenylyltransferase (EC 2.7.7.63), encoded by 1624__SBML_DOT=SBML_DOT__peg_._1064.
Subsystem: Lipoic acid metabolism

- UDP-galactose + Undecaprenylphosphate <=> UMP + alpha-D-Galactosyl-diphosphoundecaprenol in the cytosol. UDP galactose:undecaprenyl-phosphate galactose phosphotransferase (EC 2.7.8.6), encoded by 1624__SBML_DOT=SBML_DOT__peg_._747.
Subsystem: succinoglycan biosynthesis

- H2O + GTP => Formate + H+ + 7,8-Dihydroneopterin 3'-triphosphate in the cytosol. GTP 7,8-8,9-dihydrolase (EC 3.5.4.16), encoded by 1624__SBML_DOT=SBML_DOT__peg_._20.
- 1-4-Dihydroxy-2-naphthoate + Farnesylfarnesylgeraniol => CO2 + PPi + 2-Demethylmenaquinol 8 in the cytosol. 1,4-dihydroxy-2-naphthoate octaprenyltransferase (EC 2.5.1.74), no gene assigned.
Subsystem: superpathway of chorismate metabolism

- H2O + NAD + 1-Hydroxy-2-naphthaldehyde <=> NADH + 2 H+ + 1-Hydroxy-2-naphthoate in the cytosol. rxn03921 (EC 1.2.1.-), encoded by 1624__SBML_DOT=SBML_DOT__peg_._1454.
- H2O + NAD + o-Formylbenzoic acid <=> NADH + 2 H+ + Phthalate in the cytosol. 2-formylbenzoate:NAD+ oxidoreductase (EC 1.2.1.78), encoded by 1624__SBML_DOT=SBML_DOT__peg_._1454.
Subsystem: Polycyclic aromatic hydrocarbon degradation

- 2-Oxo-6-aminocaproate => H2O + H+ + delta1-Piperideine-2-carboxylate in the cytosol. 6-Amino-2-oxohexanoate cyclation, no gene assigned.
- H2O + NADP + Lysopine <=> NADPH + Pyruvate + L-Lysine + H+ in the cytosol. N2-(D-1-carboxylethyl)-L-lysine:NADP+ oxidoreductase (L-lysine-forming) (EC 1.5.1.16), encoded by 1624__SBML_DOT=SBML_DOT__peg_._364.
Subsystem: Lysine degradation

- NAD + trans-3-Chloro-2-propene-1-ol <=> NADH + H+ + 3-Chloroallyl aldehyde in the cytosol. trans-3-Chloro-2-propene-1-ol:NAD+ oxidoreductase (EC 1.1.1.1), encoded by 1624__SBML_DOT=SBML_DOT__peg_._1116 or 1624__SBML_DOT=SBML_DOT__peg_._1215 or 1624__SBML_DOT=SBML_DOT__peg_._1328 or 1624__SBML_DOT=SBML_DOT__peg_._1382 or 1624__SBML_DOT=SBML_DOT__peg_._1539 or 1624__SBML_DOT=SBML_DOT__peg_._2099 or 1624__SBML_DOT=SBML_DOT__peg_._910.
- NAD + cis-3-Chloro-2-propene-1-ol <=> NADH + H+ + cis-3-Chloroallyl aldehyde in the cytosol. cis-3-Chloro-2-propene-1-ol:NAD+ oxidoreductase (EC 1.1.1.1), encoded by 1624__SBML_DOT=SBML_DOT__peg_._1116 or 1624__SBML_DOT=SBML_DOT__peg_._1215 or 1624__SBML_DOT=SBML_DOT__peg_._1328 or 1624__SBML_DOT=SBML_DOT__peg_._1382 or 1624__SBML_DOT=SBML_DOT__peg_._1539 or 1624__SBML_DOT=SBML_DOT__peg_._2099 or 1624__SBML_DOT=SBML_DOT__peg_._910.
Subsystem: Chloroalkane and chloroalkene degradation

- S-Adenosyl-L-methionine + Apigenin <=> S-Adenosyl-homocysteine + H+ + Acacetin in the cytosol. S-Adenosyl-L-methionine:5,7,4'-trihydroxyflavone 4'-O-methyltransferase (EC 2.1.1.75), encoded by 1624__SBML_DOT=SBML_DOT__peg_._36.
Subsystem: Flavone and flavonol biosynthesis

- ACTN <=> (S)-Acetoin in the cytosol. (R)-Acetoin racemase (EC 5.1.2.4), encoded by 1624__SBML_DOT=SBML_DOT__peg_._1208 or 1624__SBML_DOT=SBML_DOT__peg_._1291 or 1624__SBML_DOT=SBML_DOT__peg_._1736.
Subsystem: Butanoate metabolism

- Isopentenyldiphosphate + Farnesyldiphosphate => PPi + H+ + trans,trans,cis-Geranylgeranyl diphosphate in the cytosol. Farnesyl diphosphate:Isopentenyl diphosphate farnesyl cistransferase (EC 2.5.1.-), encoded by 1624__SBML_DOT=SBML_DOT__peg_._1784.
Subsystem: rubber biosynthesis

- H2O + NADP + Nitrite <=> NADPH + H+ + Nitrate in the cytosol. nitrite:NADP+ oxidoreductase (EC 1.7.1.2, 1.7.1.3), encoded by 1624__SBML_DOT=SBML_DOT__peg_._228.
Subsystem: Nitrogen metabolism

- DMAPP + Leachianone G <=> PPi + H+ + Sophoraflavanone G in the cytosol. dimethylallyl-diphosphate:leachianone-G 2''-dimethylallyltransferase (EC 2.5.1.71), encoded by 1624__SBML_DOT=SBML_DOT__peg_._1775.
Subsystem: sophoraflavanone G biosynthesis

- NAD + Galactitol 1-phosphate <=> NADH + L-Tagatose 6-phosphate in the cytosol. galactitol-1-phosphate:NAD+ oxidoreductase (EC 1.1.1.251), encoded by 1624__SBML_DOT=SBML_DOT__peg_._1205.
Subsystem: galactitol degradation

- Phosphoenolpyruvate + Glycerone <=> Pyruvate + Glycerone-phosphate in the cytosol. Phosphoenolpyruvate:glycerone phosphotransferase (EC 2.7.1.121), encoded by 1624__SBML_DOT=SBML_DOT__peg_._828 or 1624__SBML_DOT=SBML_DOT__peg_._828 or 1624__SBML_DOT=SBML_DOT__peg_._829 or 1624__SBML_DOT=SBML_DOT__peg_._830.
Subsystem: glycerol degradation V

- UDP-3-O-(beta-hydroxymyristoyl)-D-glucosamine + HMA => UDP-2,3-bis(3-hydroxytetradecanoyl)glucosamine + ACP in the cytosol. (3R)-3-hydroxymyristoyl-[acyl-carrier protein]:UDP-3-O-[(3R)-3-hydroxymyristoyl]-alpha-D-glucosamine N-acetyltransferase (EC 2.3.1.191), encoded by 1624__SBML_DOT=SBML_DOT__peg_._509.
- CTP + KDO => PPi + H+ + CMP-KDO in the cytosol. CTP:3-deoxy-D-manno-octulosonate cytidylyltransferase (EC 2.7.7.38), encoded by 1624__SBML_DOT=SBML_DOT__peg_._1785.
Subsystem: Lipopolysaccharide biosynthesis

- NAD + 6-Phospho-D-gluconate <=> NADH + CO2 + D-Ribulose5-phosphate in the cytosol. rxn11040 (EC 1.1.1.343, 1.1.1.44), encoded by 1624__SBML_DOT=SBML_DOT__peg_._1866.
Subsystem: heterolactic fermentation

- ADP [cytosol] + Phosphate [cytosol] + 4 H+ [extracellular] <=> H2O [cytosol] + ATP [cytosol] + 3 H+ [cytosol]. F(1)-ATPase (EC 3.6.3.14, 7.1.2.2), encoded by 1624__SBML_DOT=SBML_DOT__peg_._1817 and 1624__SBML_DOT=SBML_DOT__peg_._1818 and 1624__SBML_DOT=SBML_DOT__peg_._1819 and 1624__SBML_DOT=SBML_DOT__peg_._1820 and 1624__SBML_DOT=SBML_DOT__peg_._1821.
Subsystem: ATP biosynthesis

- L-Malate <=> H2O + Fumarate in the cytosol. (S)-malate hydro-lyase (fumarate-forming) (EC 4.2.1.2), encoded by 1624__SBML_DOT=SBML_DOT__peg_._512.
Subsystem: Citrate cycle (TCA cycle)

- D-Lactate + Ubiquinone-8 => Pyruvate + Ubiquinol-8 in the cytosol. D-lactate dehydrogenase (EC 1.1.-.-, 1.1.2.4, 1.1.5.-), encoded by 1624__SBML_DOT=SBML_DOT__peg_._1310 or 1624__SBML_DOT=SBML_DOT__peg_._1451.
Subsystem: superpathway of methylglyoxal degradation

- NADH + H+ + Ubiquinone-8 => NAD + Ubiquinol-8 in the cytosol. dihydronicotinamide adenine dinucleotide-coenzyme Q reductase (EC 1.6.5.2, 1.6.5.3, 1.6.5.9), encoded by 1624__SBML_DOT=SBML_DOT__peg_._111 or 1624__SBML_DOT=SBML_DOT__peg_._1378 or 1624__SBML_DOT=SBML_DOT__peg_._990.
Subsystem: aerobic respiration I (cytochrome c)

- H2O + 3-Ketolactose <=> beta-D-Glucose + 3-Keto-beta-D-galactose in the cytosol. 3-Ketolactose galactohydrolase (EC 3.2.1.23), encoded by 1624__SBML_DOT=SBML_DOT__peg_._1515.
Subsystem: lactose degradation II

- NAD + (Hydroxymethylphenyl)succinyl-CoA <=> NADH + H+ + Benzoylsuccinyl-CoA in the cytosol. (3S)-3-Hydroxyacyl-CoA:NAD+ oxidoreductase (EC 1.1.1.35), encoded by 1624__SBML_DOT=SBML_DOT__peg_._992.
Subsystem: Toluene degradation

- Isopenicillin N <=> Penicillin N in the cytosol. rxn02896 (EC 5.1.1.17), encoded by 1624__SBML_DOT=SBML_DOT__peg_._1188.
Subsystem: Penicillin and cephalosporin biosynthesis

- Violaxanthin <=> Neoxanthin in the cytosol. violaxanthin-neoxanthin isomerase (epoxide-opening) (EC 5.3.99.9), encoded by 1624__SBML_DOT=SBML_DOT__peg_._355 or 1624__SBML_DOT=SBML_DOT__peg_._686 or 1624__SBML_DOT=SBML_DOT__peg_._699 or 1624__SBML_DOT=SBML_DOT__peg_._896.
- 9'-cis-Neoxanthin <=> 9-cis-Violaxanthin in the cytosol. violaxanthin-neoxanthin isomerase (epoxide-opening) (EC 5.3.99.9), encoded by 1624__SBML_DOT=SBML_DOT__peg_._355 or 1624__SBML_DOT=SBML_DOT__peg_._686 or 1624__SBML_DOT=SBML_DOT__peg_._699 or 1624__SBML_DOT=SBML_DOT__peg_._896.
Subsystem: Carotenoid biosynthesis

- (Z)-Phenylacetaldehyde oxime <=> H2O + Benzyl cyanide in the cytosol. (Z)-phenylacetaldehyde-oxime hydro-lyase (EC 4.99.1.7), encoded by 1624__SBML_DOT=SBML_DOT__peg_._1498.
Subsystem: Cyanoamino acid metabolism

- H2O + ATP + Selenide <=> Phosphate + AMP + 2 H+ + Selenophosphate in the cytosol. ATP:selenide, water phosphotransferase (EC 2.7.9.3), encoded by 1624__SBML_DOT=SBML_DOT__peg_._1198.
Subsystem: Selenocompound metabolism

- NADH + H+ + Chloral hydrate <=> H2O + NAD + Trichloroethanol in the cytosol. Trichloroethanol:NAD+ oxidoreductase (EC 1.1.1.1), encoded by 1624__SBML_DOT=SBML_DOT__peg_._1116 or 1624__SBML_DOT=SBML_DOT__peg_._1215 or 1624__SBML_DOT=SBML_DOT__peg_._1328 or 1624__SBML_DOT=SBML_DOT__peg_._1382 or 1624__SBML_DOT=SBML_DOT__peg_._1539 or 1624__SBML_DOT=SBML_DOT__peg_._2099 or 1624__SBML_DOT=SBML_DOT__peg_._910.
Subsystem: Metabolism of xenobiotics by cytochrome P450

- CMP-N-acetylneuraminate + GM3 <=> CMP + H+ + GD3 in the cytosol. CMP-N-acetylneuraminate:alpha-N-acetylneuraminyl-2,3-beta-D-galactoside alpha-2,8-N-acetylneuraminyltransferase (EC 2.4.99.8), encoded by 1624__SBML_DOT=SBML_DOT__peg_._1757.
- H2O + GM1 <=> Galactose + GM2 in the cytosol. D-Galactosyl-N-acetyl-D-galactosaminyl-(N-acetylneuraminyl)-D- galactosyl-D-glucosylceramide galactohydrolase (EC 3.2.1.23), encoded by 1624__SBML_DOT=SBML_DOT__peg_._1515.
Subsystem: Glycosphingolipid biosynthesis - ganglio series

- Homocysteine + S-Methyl-L-methionine <=> 2 L-Methionine + H+ in the cytosol. S-methylmethionine homocysteine transmethylase (EC 2.1.1.10), encoded by 1624__SBML_DOT=SBML_DOT__peg_._885.
Subsystem: L-methionine salvage from L-homocysteine

- NADPH + H+ + N2-Acetyl-L-aminoadipyl-delta-phosphate => NADP + Phosphate + N2-Acetyl-L-aminoadipate semialdehyde in the cytosol. rxn04658 (EC 1.2.1.-), encoded by 1624__SBML_DOT=SBML_DOT__peg_._1454.
Subsystem: L-lysine biosynthesis V

- H2O + Acrylamide => NH3 + Acrylate in the cytosol. AMID5 (EC 3.5.1.4), encoded by 1624__SBML_DOT=SBML_DOT__peg_._1365.
Subsystem: Styrene degradation

- CO2 + 2-Oxobutyrate <=> H+ + Methyloxaloacetate in the cytosol. methyloxaloacetate carboxy-lyase (2-oxobutanoate-forming) (EC 4.1.1.3), encoded by 1624__SBML_DOT=SBML_DOT__peg_._1916.
Subsystem: C5-Branched dibasic acid metabolism

- O2 + 2 p-hydroxyphenylpyruvate <=> 2 CO2 + 2 4-Hydroxyphenylacetate in the cytosol. 4-Hydroxyphenylpyruvate:oxygen oxidoreductase (decarboxylating) (EC 1.2.3.13), encoded by 1624__SBML_DOT=SBML_DOT__peg_._452 or 1624__SBML_DOT=SBML_DOT__peg_._580.
- NAD + 3,4-Dihydroxyphenylethyleneglycol <=> NADH + H+ + 3,4-Dihydroxymandelaldehyde in the cytosol. 3,4-Dihydroxyphenylethyleneglycol:NAD+ oxidoreductase (EC 1.1.1.1), encoded by 1624__SBML_DOT=SBML_DOT__peg_._1116 or 1624__SBML_DOT=SBML_DOT__peg_._1215 or 1624__SBML_DOT=SBML_DOT__peg_._1328 or 1624__SBML_DOT=SBML_DOT__peg_._1382 or 1624__SBML_DOT=SBML_DOT__peg_._1539 or 1624__SBML_DOT=SBML_DOT__peg_._2099 or 1624__SBML_DOT=SBML_DOT__peg_._910.
Subsystem: Tyrosine metabolism

- ATP + Sedoheptulose7-phosphate <=> ADP + H+ + Sedoheptulose 1,7-bisphosphate in the cytosol. ATP:Sedoheptulose 7-phosphate 1-phosphotransferase (EC 2.7.1.11), encoded by 1624__SBML_DOT=SBML_DOT__peg_._2038 or (1624__SBML_DOT=SBML_DOT__peg_._1738 or 1624__SBML_DOT=SBML_DOT__peg_._840).
Subsystem: sedoheptulose bisphosphate bypass

- dTDP-4-amino-4,6-dideoxy-D-glucose <=> NH3 + dTDP-3-oxo-4,6-dideoxy-D-glucose in the cytosol. dTDP-4-amino-4,6-dideoxy-D-glucose ammonia-lyase(dTDP-3-oxo-4,6-dideoxy-D-glucose-forming) (EC 4.3.1.-), encoded by 1624__SBML_DOT=SBML_DOT__peg_._373.
Subsystem: Polyketide sugar unit biosynthesis

- NADP + D-glucose-6-phosphate <=> NADPH + H+ + 6-phospho-D-glucono-1-5-lactone in the cytosol. D-glucose-6-phosphate:NADP+ 1-oxidoreductase (EC 1.1.1.363, 1.1.1.49), encoded by 1624__SBML_DOT=SBML_DOT__peg_._1675.
Subsystem: pentose phosphate pathway (oxidative branch) I

- 3 S-Adenosyl-L-methionine <=> 4 H+ + 3 5-Methylthioadenosine + Nicotianamine in the cytosol. S-adenosyl-L-methionine:S-adenosyl-L-methionine 3-amino-3-carboxypropyltransferase (EC 2.5.1.43), encoded by 1624__SBML_DOT=SBML_DOT__peg_._904.
Subsystem: 2'-deoxymugineic acid phytosiderophore biosynthesis

- D-Arabinonate <=> H2O + 2-Dehydro-3-deoxy-D-xylonate in the cytosol. D-Arabinonate hydro-lyase (EC 4.2.1.5), encoded by 1624__SBML_DOT=SBML_DOT__peg_._839.
Subsystem: superpathway of pentose and pentitol degradation

- S-Adenosyl-homocysteine + H+ + BET => S-Adenosyl-L-methionine + Dimethylglycine in the cytosol. S-adenosyl-L-methionine:N,N-dimethylglycine N-methyltransferase (EC 2.1.1.-, 2.1.1.157, 2.1.1.161), no gene assigned.
- S-Adenosyl-homocysteine + H+ + Dimethylglycine => S-Adenosyl-L-methionine + Sarcosine in the cytosol. S-adenosyl-L-methionine:sarcosine N-methyltransferase (EC 2.1.1.-, 2.1.1.156, 2.1.1.157), no gene assigned.
Subsystem: glycine betaine biosynthesis IV (from glycine)

- NADP + 2 PPi + H+ + Supraene => NADPH + 2 Farnesyldiphosphate in the cytosol. Squalene synthase (EC 2.5.1.21), no gene assigned.
Subsystem: superpathway of ergosterol biosynthesis I

- NAD + CoA + 4MOP => NADH + CO2 + Isovaleryl-CoA in the cytosol. 4-methyl-2-oxopentanoate:NAD+ oxidoreductase (CoA-mehtylpropanoylating) (EC 1.2.1.25), no gene assigned.
Subsystem: L-leucine degradation I

- NAD + CoA + 3MOP => NADH + CO2 + 2-Methylbutyryl-CoA in the cytosol. (S)-3-methyl-2-oxopentanoate:NAD+ 2-oxidoreductase (CoA-methylbutanoylating) (EC 1.2.1.-, 1.2.1.25), no gene assigned.
Subsystem: L-isoleucine degradation I

- UDP-N-acetylglucosamine + Undecaprenylphosphate => UMP + Undecaprenyl diphospho N-acetyl-glucosamine in the cytosol. UDP-N-acetyl-D-glucosamine:undecaprenyl-phosphate N-acetyl-D-glucosamine phosphotransferase (EC 2.7.8.33), no gene assigned.
Subsystem: enterobacterial common antigen biosynthesis